Path2Models BMID000000142426: Methane metabolism
Organism: Staphylococcus aureus (strain JKD6008)
23 reactions and 30 genes.
The model assigns no subsystems; reactions are grouped by the KEGG pathway of their KEGG reaction, so a group may be only a fragment of its pathway. Arrows are two-way because the pipeline did not curate directions.

- D-fructofuranose 1,6-bisphosphate(4-) <=> D-glyceraldehyde 3-phosphate + glycerone phosphate in the intracellular. D-fructose-1,6-bisphosphate D-glyceraldehyde-3-phosphate-lyase (glycerone-phosphate-forming) (EC 4.1.2.13), encoded by SAA6008_02163 or SAA6008_02663.
- H(+) + ADP + glycerone phosphate <=> ATP + glycerone in the intracellular. ATP:glycerone phosphotransferase (EC 2.7.1.29), encoded by SAA6008_00666 or SAA6008_00667.
- H(+) + D-fructofuranose 1,6-bisphosphate(4-) + ADP <=> ATP + beta-D-fructofuranose 6-phosphate(2-) in the intracellular. ATP:D-fructose-6-phosphate 1-phosphotransferase (EC 2.7.1.11), encoded by SAA6008_01667.
- beta-D-fructofuranose 6-phosphate(2-) <=> D-arabino-hex-3-ulose 6-phosphate(2-) in the intracellular. D-arabino-hex-3-ulose-6-phosphate isomerase (EC 5.3.1.27), encoded by SAA6008_00579.
- D-ribulose 5-phosphate(2-) + formaldehyde <=> D-arabino-hex-3-ulose 6-phosphate(2-) in the intracellular. D-arabino-hex-3-ulose-6-phosphate formaldehyde-lyase (D-ribulose-5-phosphate-forming) (EC 4.1.2.-, 4.1.2.43), encoded by SAA6008_00578.
- H2O + D-fructofuranose 1,6-bisphosphate(4-) <=> beta-D-fructofuranose 6-phosphate(2-) + phosphate in the intracellular. D-Fructose-1,6-bisphosphate 1-phosphohydrolase (EC 3.1.3.11), encoded by SAA6008_01667.
- CoA + acetyl phosphate(2-) <=> acetyl-CoA(4-) + phosphate in the intracellular. acetyl-CoA:phosphate acetyltransferase (EC 2.3.1.8), encoded by SAA6008_00595.
- diphosphate(3-) + AMP + acetyl-CoA(4-) <=> CoA + acetate + ATP in the intracellular. Acetate:CoA ligase (AMP-forming) (EC 6.2.1.1), encoded by SAA6008_01703 or SAA6008_02666.
- acetyl phosphate(2-) + ADP <=> acetate + ATP in the intracellular. ATP:acetate phosphotransferase (EC 2.7.2.1, 2.7.2.15), encoded by SAA6008_01679.
- H(+) + CO(2) + reduced ferredoxin + acetyl-CoA(4-) <=> CoA + oxidized ferredoxin + pyruvate in the intracellular. pyruvate:ferredoxin 2-oxidoreductase (CoA-acetylating) (EC 1.2.7.-, 1.2.7.1), encoded by SAA6008_00194 or SAA6008_01048 or SAA6008_01049 or SAA6008_01050 or SAA6008_01051 or SAA6008_01488.
- H2O + pyruvate + ATP <=> 2 H(+) + AMP + phosphoenolpyruvate + phosphate in the intracellular. ATP:pyruvate,water phosphotransferase (EC 2.7.9.2), encoded by SAA6008_01666.
- H2O + phosphoenolpyruvate <=> 2-phospho-D-glycerate in the intracellular. 2-phospho-D-glycerate hydro-lyase (phosphoenolpyruvate-forming) (EC 4.2.1.11), encoded by SAA6008_00791.
- 3-phospho-D-glycerate <=> 2-phospho-D-glycerate in the intracellular. 2-Phospho-D-glycerate 2,3-phosphomutase (EC 5.4.2.1, 5.4.2.4), encoded by SAA6008_00376 or SAA6008_00790 or SAA6008_00815 or SAA6008_02457.
- H(+) + oxaloacetate + phosphate <=> CO(2) + H2O + phosphoenolpyruvate in the intracellular. phosphate:oxaloacetate carboxy-lyase (adding phosphate;phosphoenolpyruvate-forming) (EC 4.1.1.31), encoded by SAA6008_01766.
- formate + NAD(+) <=> NADH(2-) + CO(2) in the intracellular. Formate:NAD+ oxidoreductase (EC 1.2.1.2), encoded by SAA6008_00154 or SAA6008_02344.
- formate + NADP(+) <=> CO(2) + NADPH in the intracellular. formate:NADP+ oxidoreductase (EC 1.2.1.2, 1.2.1.43), encoded by SAA6008_00154 or SAA6008_02344.
- H(+) + NADH(2-) + 3-phospho-hydroxypyruvate <=> 3-phospho-D-glycerate + NAD(+) in the intracellular. 3-Phospho-D-glycerate:NAD+ 2-oxidoreductase (EC 1.1.1.95), encoded by SAA6008_01692.
- H(+) + NADH(2-) + formaldehyde <=> methanol + NAD(+) in the intracellular. methanol:NAD+ oxidoreductase (EC 1.1.1.244), encoded by SAA6008_01300.
- hydrogen peroxide + formaldehyde <=> methanol + dioxygen in the intracellular. Methanol:oxygen oxidereductase (EC 1.1.3.13), encoded by SAA6008_01300.
- 2 H(+) + 2 ferrocytochrome c + formaldehyde <=> methanol + 2 ferricytochrome c in the intracellular. methanol:ferricytochrome-c oxidoreductase (EC 1.1.2.7), encoded by SAA6008_01300.
- (6R)-5,10-methylenetetrahydrofolate + H2O + glycine <=> L-serine + (6S)-5,6,7,8-tetrahydrofolate in the intracellular. 5,10-Methylenetetrahydrofolate:glycine hydroxymethyltransferase (EC 2.1.2.1), encoded by SAA6008_02151 or SAA6008_01506.
- H2O + glycine + 5,10-methylenetetrahydromethanopterin(3-) <=> L-serine + 5,6,7,8-tetrahydromethanopterin(3-) in the intracellular. 5,10-methylenetetrahydromethanopterin:glycine hydroxymethyltransferase (EC 2.1.2.-, 2.1.2.1), encoded by SAA6008_02151.
- L-serine + glyoxylate <=> glycine + 3-hydroxypyruvate in the intracellular. L-Serine:glyoxylate aminotransferase (EC 2.6.1.45), encoded by SAA6008_02151.